inosine-5'-phosphate biosynthesis II in an organism or community that the file does not name
Subsystem of filtered-Reactions.tbl (DriesClose/Validation-PaRMMoSaHN), a genome-scale metabolic model of an organism or community that the file does not name. It holds 5 reactions and 2 genes.

reaction | equation | compartment | EC | gene rule | PMID
rxn00800_c0: N6-(1,2-dicarboxyethyl)AMP AMP-lyase (fumarate-forming) | Adenylosuccinate <=> AMP + Fumarate | cytosol | 4.3.2.2 | - | -
rxn03136_c0: 1-(5'-Phosphoribosyl)-5-amino-4-(N-succinocarboxamide)-imidazole AMP-lyase | SAICAR <=> H+ + Fumarate + AICAR | cytosol | 4.3.2.2 | - | -
rxn03137_c0: 10-Formyltetrahydrofolate:5'-phosphoribosyl-5-amino-4-imidazolecarboxamide formyltransferase | 10-Formyltetrahydrofolate + AICAR <=> Tetrahydrofolate + FAICAR | cytosol | 2.1.2.3 | HFBJIN_05740 | -
rxn00832_c0: IMP 1,2-hydrolase (decyclizing) | H2O + IMP <=> FAICAR | cytosol | 3.5.4.10 | HFBJIN_05740 | -
rxn03147_c0: 1-(5-Phosphoribosyl)-5-amino-4-carboxyimidazole:L-aspartate ligase (ADP-forming) | ATP + L-Aspartate + 5'-Phosphoribosyl-4-carboxy-5-aminoimidazole => Phosphate + H+ + ADP + SAICAR | cytosol | 6.3.2.6 | HFBJIN_05720 | -

Genes: HFBJIN_05740, HFBJIN_05720